One subsystem of AGORA2 Pseudomonas putida H8234, a genome-scale metabolic model of Pseudomonas putida H8234, version 2.01: 19 reactions and 35 genes.
Reactions are grouped by the subsystem they have in other AGORA2 strains.

reaction | equation | compartment | EC | gene rule | PMID
formamidase | Formamide + H2O → Formate + Ammonium | cytoplasm | 3.5.1.49 | - | -
Formate Dehydrogenase | Formate + NAD+ → CO2 + NADH | cytoplasm | 1.2.1.2 | L483_RS02560 or L483_RS02545 or L483_RS02550 or L483_RS02555 or L483_RS01015 or L483_RS24585 or L483_RS01020 | -
glu-L[c]:ferredoxin oxidoreductase (transaminating) | Oxidized ferredoxin + 2 L-glutamate ⇌ 2-Oxoglutarate + Reduced ferredoxin + L-glutamine | cytoplasm | 1.4.7.1 | 1331671.3.218_5.peg or 1331671.3.5068_5.peg | -
Glyoxylate synthase, reversible | CoA + H+ + L-malate ⇌ Acetyl-CoA + glyoxylate + H2O | cytoplasm | 2.3.3.9 | 1331671.3.359_45.peg or 1331671.3.3801_45.peg | -
glyoxalate carboligase | 2 glyoxylate + H+ → 2-Hydroxy-3-oxopropanoate + CO2 | cytoplasm | 4.1.1.47 | L483_RS23315 | -
hydroxypyruvate isomerase | 3-hydroxypyruvate ⇌ 2-Hydroxy-3-oxopropanoate | cytoplasm | 5.3.1.22 | L483_RS23320 | -
tartronate semialdehyde reductase irreversible | 2-Hydroxy-3-oxopropanoate + H+ + NADH → D-glycerate + NAD+ | cytoplasm | - | L483_RS23325 | -
(R,R)-tartrate carboxy-lyase (D-glycerate-forming) | H+ + L-tartrate ⇌ CO2 + D-glycerate | cytoplasm | 4.1.1.73 | L483_RS18930 and L483_RS18930 | -
tartronate semialdehyde reductase, NADP | 2-Hydroxy-3-oxopropanoate + H+ + NADPH ⇌ D-glycerate + NADP+ | cytoplasm | 1.1.1.60 | L483_RS23325 | -
Glyoxylate Oxidase | glyoxylate + H2O + NAD+ → 2 H+ + NADH + oxalate(2-) | cytoplasm | - | L483_RS18975 or L483_RS16700 or L483_RS10325 or L483_RS30190 or L483_RS13860 or L483_RS18740 or L483_RS10810 or L483_RS02830 or L483_RS30980 or L483_RS03585 or L483_RS10705 or L483_RS21550 or L483_RS17790 | -
Glycolate dehydrogenase (NAD) | glyoxylate + H+ + NADH → glycolate + NAD+ | cytoplasm | 1.1.1.26 | L483_RS26825 and L483_RS26825 | -
Glycolate oxidase | glycolate + O2 → glyoxylate + Hydrogen peroxide | cytoplasm | 1.1.3.15 | unknown gene and L483_RS19210 | -
Glycolate Dehydrogenase (NADP) | glyoxylate + H+ + NADPH → glycolate + NADP+ | cytoplasm | 1.1.1.79 | L483_RS26825 and L483_RS26825 | -
Glycolate oxidase | glycolate + Ubiquinone-8 → glyoxylate + Ubiquinol-8 | cytoplasm | 1.1.3.15 | L483_RS19215 and L483_RS19220 and L483_RS19210 | -
Glycolate oxidase | glycolate + Menaquinone 8 → glyoxylate + Menaquinol 8 | cytoplasm | 1.1.3.15 | L483_RS19215 and L483_RS19220 and L483_RS19210 | -
Glycolate oxidase | 2-Demethylmenaquinone 8 + glycolate → 2-Demethylmenaquinol 8 + glyoxylate | cytoplasm | 1.1.3.15 | L483_RS19215 and L483_RS19220 and L483_RS19210 | -
Phosphoglycolate Phosphatase | 2-phosphonatoglycolate(3-) + H2O → glycolate + phosphate | cytoplasm | 3.1.3.18 | L483_RS23690 or L483_RS02095 or L483_RS00110 | -
tartrate dehydrogenase | NAD+ + L-tartrate ⇌ H+ + NADH + Oxaloglycolate | cytoplasm | 1.1.1.93 | L483_RS18930 and L483_RS18930 | -
meso-Tartaric acid:NAD+ oxidoreductase | NAD+ + meso-Tartrate ⇌ H+ + NADH + Oxaloglycolate | cytoplasm | 1.1.1.93 | L483_RS18930 and L483_RS18930 | -

Genes: L483_RS02560, L483_RS02545, L483_RS02550, L483_RS02555, L483_RS01015, L483_RS24585, L483_RS01020, 1331671.3.218_5.peg, 1331671.3.5068_5.peg, L483_RS23315, L483_RS18975, L483_RS16700, L483_RS10325, L483_RS30190, L483_RS13860, L483_RS18740, L483_RS10810, L483_RS02830, L483_RS30980, L483_RS03585, L483_RS10705, L483_RS21550, L483_RS17790, 1331671.3.359_45.peg, 1331671.3.3801_45.peg, L483_RS26825, L483_RS19210, L483_RS19215, L483_RS19220, L483_RS23320, L483_RS23690, L483_RS02095, L483_RS00110, L483_RS18930, L483_RS23325

Subsystem: Glyoxylate and dicarboxylate metabolism